Nostoc-punctiforme (paromita98/RECONSTRUCTION-OF-GENOME-SCALE-METABOLIC-MODEL): ISOBILE-BIOSYN
Organism: Nostoc punctiforme
8 reactions.

1. 3alpha-Hydroxy-5beta-cholanate:NAD+ oxidoreductase (rxn02890_c0), EC 1.1.1.52
   NAD + Lithocholate ⇌ H+ + NADH + 3-Oxo-5beta-cholanate  (cytosol)

2. lithocholate dehydrogenase (rxn23106_c0), EC 1.1.1.392
   NADP + Lithocholate ⇌ H+ + NADPH + 3-Oxo-5beta-cholanate  (cytosol)

3. 3beta-hydroxycholanate 3-dehydrogenase (NAD+) forming isoLCA (rxn41954_c0), EC 1.1.1.391
   NAD + Isolithocholate ⇌ H+ + NADH + 3-Oxo-5beta-cholanate  (cytosol)

4. 3beta-hydroxycholanate 3-dehydrogenase (NADP+) forming isoLCA (rxn42689_c0), EC 1.1.1.393
   NADP + Isolithocholate ⇌ H+ + NADPH + 3-Oxo-5beta-cholanate  (cytosol)

5. 3beta-hydroxycholanate 3-dehydrogenase (NAD+) forming isoDCA (rxn42927_c0)
   NAD + 3beta,12alpha-dihydroxy-5beta-cholan-24-oate ⇌ H+ + NADH + (5beta,12alpha)-12-hydroxy-3-oxocholan-24-oate  (cytosol)

6. 3alpha-hydroxycholanate dehydrogenase (NADP+) utilizing DCA (rxn44816_c0), EC 1.1.1.392
   NADP + Deoxycholate ⇌ H+ + NADPH + (5beta,12alpha)-12-hydroxy-3-oxocholan-24-oate  (cytosol)

7. 3alpha-hydroxycholanate dehydrogenase (NAD+) utilizing DCA (rxn45097_c0), EC 1.1.1.52
   NAD + Deoxycholate ⇌ H+ + NADH + (5beta,12alpha)-12-hydroxy-3-oxocholan-24-oate  (cytosol)

8. 3beta-hydroxycholanate 3-dehydrogenase (NADP+) forming isoDCA (rxn48035_c0), EC 1.1.1.393
   NADP + 3beta,12alpha-dihydroxy-5beta-cholan-24-oate ⇌ H+ + NADPH + (5beta,12alpha)-12-hydroxy-3-oxocholan-24-oate  (cytosol)